KBase model GCF_000831485.1: Alternate Carbon Metabolism
Organism: Streptococcus iniae
9 reactions and 8 genes.
The model file names no subsystems; reactions are grouped by the subsystem or pathway that their identifiers have in BiGG, VMH, KEGG or MetaCyc, so a group may be only a fragment of its pathway.

1. Lactose galactohydrolase, EC 3.2.1.108, 3.2.1.23
   H2O + LACT ⇌ D-Glucose + Galactose  (cytosol)
   Genes: SI82_RS00300 and SI82_RS08110
   KEGG R06114

2. Amylomaltase (maltohexaose), EC 2.4.1.25
   Maltose + Maltohexaose ⇌ D-Glucose + Maltoheptaose  (cytosol)
   Genes: malQ [SI82_RS03815]

3. Maltodextrin phosphorylase (maltoheptaose)
   Phosphate + Maltoheptaose ⇌ Glucose-1-phosphate + Maltohexaose  (cytosol)
   Genes: glgP [SI82_RS03820]

4. Maltodextrin phosphorylase (maltopentaose)
   Phosphate + Maltopentaose ⇌ Glucose-1-phosphate + Maltotetraose  (cytosol)
   Genes: glgP [SI82_RS03820]

5. Maltodextrin phosphorylase (maltohexaose)
   Phosphate + Maltohexaose ⇌ Glucose-1-phosphate + Maltopentaose  (cytosol)
   Genes: glgP [SI82_RS03820]

6. Acetyl-CoA:maltose O-acetyltransferase, EC 2.3.1.79
   Acetyl-CoA + Maltose → CoA + Acetyl-maltose  (cytosol)
   Genes: SI82_RS04845
   KEGG R06251

7. D-Mannitol-1-phosphate:NAD+ 5-oxidoreductase, EC 1.1.1.17
   NAD + D-mannitol-1-phosphate ⇌ NADH + H+ + D-fructose-6-phosphate  (cytosol)
   Genes: SI82_RS04485
   KEGG R00758

8. Arbutin 6-phosphate glucohydrolase, EC 3.2.1.86
   H2O + Arbutin-6P ⇌ D-glucose-6-phosphate + Quinol  (cytosol)
   Genes: SI82_RS05270 and SI82_RS05285

9. allantoate amidohydrolase, EC 3.5.3.9
   CO2 + 2 NH3 + Ureidoglycolate → 2 H2O + 2 H+ + Allantoate  (cytosol)